bin15.mdl (vicru93/Community-scale-metabolic-modelling-in-AD): D-Alanine metabolism
Organism: an organism or community that the file does not name
3 reactions and 12 genes.
The model file names no subsystems; reactions are grouped by the subsystem or pathway that their identifiers have in BiGG, VMH, KEGG or MetaCyc, so a group may be only a fragment of its pathway.

reaction | equation | compartment | EC | gene rule | PMID
alanine racemase | L-Alanine <=> D-Alanine | cytosol | 5.1.1.1 | bin15_SPAdes_re-assembly_contigs.fa_assembly.RAST.CDS.2606 and bin15_SPAdes_re-assembly_contigs.fa_assembly.RAST.CDS.2606_mRNA | -
D-AlanineD-Alanine ligase (ADP-forming) | ATP + 2 D-Alanine => ADP + Phosphate + H+ + Ala-Ala | cytosol | 6.3.2.4 | bin15_SPAdes_re-assembly_contigs.fa_assembly.RAST.CDS.1254_mRNA and bin15_SPAdes_re-assembly_contigs.fa_assembly.RAST.CDS.1301_mRNA and bin15_SPAdes_re-assembly_contigs.fa_assembly.RAST.CDS.1301 and bin15_SPAdes_re-assembly_contigs.fa_assembly.RAST.CDS.793 and bin15_SPAdes_re-assembly_contigs.fa_assembly.RAST.CDS.2666_mRNA and bin15_SPAdes_re-assembly_contigs.fa_assembly.RAST.CDS.1254 and bin15_SPAdes_re-assembly_contigs.fa_assembly.RAST.CDS.2666 and bin15_SPAdes_re-assembly_contigs.fa_assembly.RAST.CDS.793_mRNA and bin15_SPAdes_re-assembly_contigs.fa_assembly.RAST.CDS.385 and bin15_SPAdes_re-assembly_contigs.fa_assembly.RAST.CDS.385_mRNA | -
D-Alanine:2-oxoglutarate aminotransferase | Pyruvate + D-Glutamate => 2-Oxoglutarate + D-Alanine | cytosol | 2.6.1.21 | - | -